De Novo Triacylglycerol Biosynthesis TG(22:1(13Z)/24:1(15Z)/22:6(4Z,7Z,10Z,13Z,16Z,19Z)) (SMP0023608, PW024483)

Organism: Homo sapiens
Category: Metabolic

Summary:
A triglyceride (TG, triacylglycerol, TAG, or triacylglyceride) is an ester derived from glycerol and three fatty acids. Triglycerides are the main constituents of body fat in humans and other animals, as well as vegetable fat. They are also present in the blood to enable the bidirectional transference of adipose fat and blood glucose from the liver, and are a major component of human skin oils. (Wikipedia) De novo biosynthesis of triglycerides is also known as the phosphatidic acid pathway, and it is mainly associated with the liver and adipose tissue. All membrane-localized enzymes are coloured dark green in the image. First, dihydroxyacetone phosphate (or glycerone phosphate) from glycolysis is used by the cytosolic enzyme glycerol-3-phosphate dehydrogenase [NAD(+)] to synthesize sn-glycerol 3-phosphate. Second, the mitochondrial outer membrane enzyme glycerol-3-phosphate acyltransferase esterifies an acyl-group to the sn-1 position of sn-glycerol 3-phosphate to form 1-acyl-sn-glycerol 3-phosphate (lysophosphatidic acid or LPA). The next three steps are localized to the endoplasmic reticulum membrane. The enzyme 1-acyl-sn-glycerol-3-phosphate acyltransferase converts LPA into phosphatidic acid (1,2-diacyl-sn-glycerol 3-phosphate) by esterifying an acyl-group to the sn-2 position of the glycerol backbone. Next, magnesium-dependent phosphatidate phosphatase catalyzes the conversion of phosphatidic acid into diacylglycerol. Last, the enzyme diacylglycerol O-acyltransferase synthesizes triacylglycerol from diacylglycerol and a fatty acyl-CoA.

Proteins:
Glycerol-3-phosphate acyltransferase 1, mitochondrial (GPAM, Q9HCL2); Glycerol-3-phosphate dehydrogenase [NAD(+)], cytoplasmic (GPD1, P21695); 1-acyl-sn-glycerol-3-phosphate acyltransferase alpha (AGPAT1, Q99943); Diacylglycerol O-acyltransferase 1 (DGAT1, O75907); Phosphatidate phosphatase LPIN1 (LPIN1, Q14693)

Metabolites:
Coenzyme A; DG(22:1(13Z)/24:1(15Z)/0:0); Dihydroxyacetone phosphate; Docosahexaenoyl-CoA; Erucoyl-CoA; Glycerol 3-phosphate; Hydrogen Ion; LPA(22:1(13Z)/0:0); NAD; NADH; Nervonoyl-CoA; PA(22:1(13Z)/24:1(15Z)); Phosphate; TG(22:1(13Z)/24:1(15Z)/22:6(4Z,7Z,10Z,13Z,16Z,19Z)); Water

Reactions and transport:
1. NADH + Dihydroxyacetone phosphate + Hydrogen Ion => NAD + Glycerol 3-phosphate; catalysed by Glycerol-3-phosphate dehydrogenase [NAD(+)], cytoplasmic (GPD1)
2. Glycerol 3-phosphate + Erucoyl-CoA => Coenzyme A + LPA(22:1(13Z)/0:0); catalysed by Glycerol-3-phosphate acyltransferase 1, mitochondrial (GPAM)
3. LPA(22:1(13Z)/0:0) + Nervonoyl-CoA => Coenzyme A + PA(22:1(13Z)/24:1(15Z)); catalysed by 1-acyl-sn-glycerol-3-phosphate acyltransferase alpha (AGPAT1)
4. Water + PA(22:1(13Z)/24:1(15Z)) => DG(22:1(13Z)/24:1(15Z)/0:0) + Phosphate; catalysed by Phosphatidate phosphatase LPIN1 (LPIN1)
5. DG(22:1(13Z)/24:1(15Z)/0:0) + Docosahexaenoyl-CoA => Coenzyme A + TG(22:1(13Z)/24:1(15Z)/22:6(4Z,7Z,10Z,13Z,16Z,19Z)); catalysed by Diacylglycerol O-acyltransferase 1 (DGAT1)

Linked pathways:
Glycolysis via Dihydroxyacetone phosphate

References:
PMID 18238778, PMID 21873652, PMID 16214399, PMID 8944226, PMID 24549054, PMID 7772607, PMID 14702039, PMID 17974005